Pathway: ABC transporters - Agrobacterium pusense IRBG74
KEGG pathway rir02010
Organism: Agrobacterium pusense IRBG74 (Prokaryotes > Bacteria > Alphaproteobacteria > Agrobacterium)
Genes are placed on KEGG's reference pathway by orthology. The organism may not use every step.
Only part of this genome's gene assignments is listed here.
Class: Environmental Information Processing > Membrane transport

Interactions and regulation (reference wiring, genes placed by orthology):
  Key: -> activation, -| inhibition, => induced expression, =| repressed expression, --- binding, -+- dissociation, ..> indirect effect, -/- lost interaction, ... state change.
  Sulfate/Thiosulfate is linked to the complex of cysA1/cysA2 + cysW1/cysW2 + cysT1/cysT2 + sbp2 (relation type not given)
  Orthophosphate is linked to pstB (relation type not given)
  Nitrate/Nitrite/Cyanate is linked to the complex of nrtC + nrtB + nrtA (relation type not given)
  Orthophosphoric monoester is linked to phnC (relation type not given)
  Alkanesulfonate is linked to the complex of Putative/BN877_II0077 [ssuB]/BN877_II0763 [ssuB] + BN877_I1992 [ssuA] (relation type not given)
  Lipo-oligosaccharide is linked to the complex of nodI + nodJ (relation type not given)
  Spermidine/Putrescine is linked to the complex of potA/potG2 + potB/potH2 + potC/potI2 + potD/potF2 (relation type not given)
  Thiamine is linked to the complex of thiQ + thiP (relation type not given)
  Fe3+ is linked to the complex of fbpC group (fbpC, afuC, BN877_I0411 [afuC], BN877_II1403 [afuC], BN877_II1659 [afuC]) + BN877_I0413 [afuB] + fbpA (relation type not given)
  Molybdate is linked to the complex of modC + modB + modA (relation type not given)
  L-Amino acid is linked to the complex of aapP/BN877_p0408 [aapP] + aapM + aapQ + aapJ (relation type not given)
  Lipoprotein is linked to the complex of lolD + lolC (relation type not given)
  Putrescine is linked to the complex of potI1 + potG1 + potH1 (relation type not given)
  Lipopolysaccharide is linked to lptB (relation type not given)
  Heme is linked to the complex of ccmA + ccmB + ccmC (relation type not given)
  Maltose/Maltodextrin is linked to BN877_II0081 [malK] group (BN877_II0081 [malK], BN877_II1642 [malK], BN877_I2590 [msmX], BN877_II0761 [msmX], BN877_II0925 [msmX]) (relation type not given)
  Betaine/Choline/L-Proline is linked to the complex of proV1/opuA/proV2 + proW1/opuB/proW2 (relation type not given)
  Betaine/Choline/L-Proline is linked to opuCA/BN877_I0193 [opuA] (relation type not given)
  Galactose oligosaccharide/Cyclomaltodextrin/Maltodextrin is linked to BN877_II0081 [malK] group (relation type not given)
  Hydroxyproline is linked to BN877_II1775 [lhpO] (relation type not given)
  L-Valine/L-Leucine/L-Isoleucine is linked to the complex of BN877_p0353 [livF] + BN877_p0375 [livM] + BN877_I1945 [livK] (relation type not given)
  Melibiose/Raffinose/Isomaltotriose is linked to the complex of BN877_I2590 [msmX]/BN877_II0761 [msmX]/BN877_II0925 [msmX] + BN877_II1616 [msmG] + BN877_p0477 [msmE] (relation type not given)
  Mannitol/D-Sorbitol is linked to the complex of BN877_II0081 [malK] group + BN877_II0300 [smoE] (relation type not given)
  D-Methionine is linked to the complex of metN + metI + metQ (relation type not given)
  Urea is linked to the complex of BN877_I2487 [urtD] + BN877_I2488 [urtC] + BN877_I2489 [urtB] (relation type not given)
  Sucrose/Maltose/alpha,alpha-Trehalose is linked to the complex of aglE + BN877_I2590 [msmX]/BN877_II0761 [msmX]/BN877_II0925 [msmX] + aglF (relation type not given)
  Aldotetraouronic acid is linked to BN877_II0928 [lplA] (relation type not given)
  Oligopeptide is linked to the complex of BN877_II1059 [oppC] + oppB + BN877_II1061 [oppA] (relation type not given)
  Dipeptide/Heme/5-Aminolevulinate is linked to the complex of dppF3 + dppD3 + dppC3 + dppB3 + dppA3 (relation type not given)
  alpha,alpha-Trehalose/Maltose is linked to the complex of BN877_II0081 [malK]/BN877_II1642 [malK] + thuG + BN877_II1562 [thuE] (relation type not given)
  Cellobiose is linked to BN877_I2590 [msmX]/BN877_II0761 [msmX]/BN877_II0925 [msmX] (relation type not given)
  alpha-1,5-L-Arabinobiose/alpha-1,5-L-Arabinotriose/alpha-1,5-L-Arabinotetraose is linked to BN877_I2590 [msmX]/BN877_II0761 [msmX]/BN877_II0925 [msmX] (relation type not given)
  Chitobiose is linked to BN877_I2590 [msmX]/BN877_II0761 [msmX]/BN877_II0925 [msmX] (relation type not given)
  Phospholipid is linked to the complex of BN877_I1608 [mlaF] + BN877_I1607 [mlaD] (relation type not given)
  Coelichelin/Fe-enterobactin is linked to the complex of fepD + fepC + fepG (relation type not given)
  Fe(III)hydroxamate is linked to the complex of BN877_II0865 [fhuB] + fhuC/BN877_II0864 [fhuC] (relation type not given)
  D-Glucose/D-Mannose is linked to the complex of BN877_I2590 [msmX]/BN877_II0761 [msmX]/BN877_II0925 [msmX] + BN877_II1486 [gtsC] + BN877_II1485 [gtsB] (relation type not given)
  Adenosine/Inosine/Uridine is linked to the complex of BN877_I0124 [bmpA] + yufO (relation type not given)
  Zinc cation is linked to the complex of znuC + znuB + znuA (relation type not given)
  Fe2+/Manganese is linked to the complex of yfeB + yfeD + yfeC + yfeA (relation type not given)
  D-Xylose is linked to the complex of xylG + xylH + xylF (relation type not given)
  AI-2/D-Ribose/D-Xylose is linked to the complex of rbsA1 group (rbsA1, rbsA2, BN877_II0185 [rbsA], BN877_II0394 [rbsA], BN877_II1023 [rbsA], BN877_II1159 [rbsA]) + BN877_II1157 [rbsC] + BN877_II0183 [rbsB]/BN877_II1022 [rbsB] (relation type not given)
  D-Galactofuranose is linked to the complex of ytfQ + BN877_II1628 [ytfR] (relation type not given)
  Biotin is linked to the complex of bioN + bioM + bioY (relation type not given)
  D-Rhamnose is linked to the complex of rhaT + rhaQ + rhaP + rhaS (relation type not given)
  Biotin is linked to bioY (relation type not given)
  sn-Glycerol 3-phosphate is linked to the complex of putative group (putative, BN877_I0307 [ugpC], BN877_II0072 [ugpC], BN877_II0174 [ugpC]) + ugpE/BN877_I0306 [ugpE]/BN877_II0173 [ugpE] + BN877_II0172 [ugpA] (relation type not given)
  myo-Inositol is linked to BN877_II1461 [inositol transport system permease protein] (relation type not given)
  Glycerol is linked to BN877_II1003 [glpS] (relation type not given)

Genes:
  BN877_p0353: putative hydrophobic amino acid ABC transporter, ATP-binding component [K01996]
  BN877_p0375: putative branched-chain amino acid ABC transporter, permease component [K01998]
  BN877_I1945: Amino acid ABC transporter substrate-binding protein [K01999]
  proV1 (BN877_I0879): glycine/betaine/proline ABC transporter, ATP-binding component [K02000; EC 7.6.2.9]
  opuA (BN877_I2364): glycine/betaine/proline ABC transporter, ATP-binding component [K02000; EC 7.6.2.9]
  proV2 (BN877_II1172): glycine/betaine/proline ABC transporter, ATP-binding component [K02000; EC 7.6.2.9]
  proW1 (BN877_I0880): glycine betaine/proline transport system permease protein [K02001]
  opuB (BN877_I2365): glycine betaine/proline transport system permease protein [K02001]
  proW2 (BN877_II1173): glycine betaine/proline transport system permease protein [K02001]
  BN877_I0411: putative Fe3+ ABC transporter, ATP-binding component [K02010; EC 7.2.2.7]
  fbpC (BN877_I2090): Fe3+ ABC transporter, ATP-binding component [K02010; EC 7.2.2.7]
  afuC (BN877_II1386): Fe3+ ABC transporter, ATP-binding component [K02010; EC 7.2.2.7]
  BN877_II1403: putative ABC transporter, ATP-binding component [K02010; EC 7.2.2.7]
  BN877_II1659: putative Fe3+ ABC-type transporter, ATP-binding component [K02010; EC 7.2.2.7]
  BN877_I0413: putative Fe3+ ABC transporter, permease component [K02011]
  fbpA (BN877_I2092): Fe3+ ABC transporter, substrate-binding component [K02012]
  modC (BN877_I2649): molybdenum ABC transporter (ATP-binding protein) [K02017; EC 7.3.2.5]
  modB (BN877_I2648): molybdate transport system permease protein [K02018]
  modA (BN877_I2647): molybdate transport system substrate-binding protein [K02020]
  pstB (BN877_I0428): high-affinity phosphate transport protein (ABC superfamily, atp_bind) [K02036; EC 7.3.2.1]
  phnC (BN877_I0171): Phosphonates import ATP-binding protein phnC (ABC superfamily, atp_bind) [K02041; EC 7.3.2.2]
  cysA1 (BN877_I0803): sulfate/thiosulfate ABC transporter, ATP-binding component [K02045; EC 7.3.2.3]
  cysA2 (BN877_II0517): sulfate/thiosulfate ABC transporter, ATP-binding component [K02045; EC 7.3.2.3]
  cysT1 (BN877_I0801): sulfate/thiosulfate transport system permease protein [K02046]
  cysT2 (BN877_II0519): sulfate/thiosulfate transport system permease protein [K02046]
  cysW1 (BN877_I0802): sulfate/thiosulfate transport system permease protein [K02047]
  cysW2 (BN877_II0518): sulfate/thiosulfate transport system permease protein [K02047]
  sbp2 (BN877_II0520): sulfate/thiosulfate transport system substrate-binding protein [K02048]
  thiQ (BN877_I2797): thiamin transporter subunit; ATP-binding component of ABC superfamily [K02062; EC 7.6.2.15]
  thiP (BN877_I2798): thiamine transport system permease protein [K02063]
  BN877_I1608: Putative ABC transporter (ATP-binding protein) [K02065]
  BN877_I1607: ABC-type transport system involved in resistance to organic solvents, periplasmic component [K02067]
  metN (BN877_II0265): D-methionine transport system ATP-binding protein [K02071]
  metI (BN877_II0264): D-methionine transport system permease protein [K02072]
  metQ (BN877_II0263): D-methionine transport system substrate-binding protein [K02073]
  ccmA (BN877_I2772): heme ABC transporter (heme exporter protein A), ATP-binding protein (cytochrome c-type biogenesis) [K02193; EC 7.6.2.5]
  ccmB (BN877_I2773): heme exporter protein B [K02194]
  ccmC (BN877_I2774): heme exporter protein C [K02195]
  cycX (BN877_I2775): heme exporter protein D [K02196]
  bioY (BN877_I0724): biotin transport system substrate-specific component [K03523]
  BN877_II0172: Putative sugar ABC transporter (permease protein); putative glycerol 3-phosphate transport protein, ugpA-like protein [K05814]
  BN877_I0306: Putative sugar ABC transporter (permease protein); putative glycerol 3-phosphate transport protein, ugpE-like protein [K05815]
  BN877_II0173: Putative sugar ABC transporter (permease protein); putative glycerol 3-phosphate transport protein, ugpE-like protein [K05815]
  ugpE (BN877_p0128): ABC transporter, membrane spanning protein (Glycerol-3-phosphate) [K05815]
  BN877_I0307: Putative sugar ABC transporter (ATP binding protein); putative glycerol 3-phosphate transport protein, ugpC-like protein [K05816; EC 7.6.2.10]
  BN877_II0072: ABC transporter ATP-binding protein [K05816; EC 7.6.2.10]
  BN877_II0174: Putative sugar ABC transporter (ATP binding protein); putative glycerol 3-phosphate transport protein, ugpC-like protein [K05816; EC 7.6.2.10]
  putative (BN877_p0130): putative carbohydrate transporter (maltose malK-like) [K05816; EC 7.6.2.10]
  BN877_I0193: putative Glycine betaine/carnitine/choline ABC transporter (ATP-binding protein) [K05847; EC 7.6.2.9]
  opuCA (BN877_II1359): Glycine betaine/carnitine/choline transport ATP-binding protein OpuCA [K05847; EC 7.6.2.9]
  lptB (BN877_I0334): putative lipopolysaccharide transport protein B: ATP-binding component of ABC superfamily [K06861; EC 7.5.2.5]
  BN877_I0124: Membrane lipoprotein [K07335]
  nodJ (BN877_p0328): lipooligosaccharide transport system permease protein [K09694]
  nodI (BN877_p0329): lipooligosaccharide transport system ATP-binding protein [K09695]
  lolC (BN877_I1269): lipoprotein-releasing system permease protein [K09808]
  lolD (BN877_I1270): lipoprotein-releasing system ATP-binding protein [K09810; EC 7.6.2.-]
  ftsX (BN877_II0611): cell division transport system permease protein [K09811]
  ftsE (BN877_II0610): cell division transport system ATP-binding protein [K09812]
  znuA (BN877_I1422): High-affinity zinc uptake system protein ZnuA [K09815]
  znuB (BN877_I1424): zinc transport system permease protein [K09816]
  znuC (BN877_I1423): Zinc import ATP-binding protein ZnuC [K09817; EC 7.2.2.20]
  aapJ (BN877_I1545): general L-amino acid transport system substrate-binding protein [K09969]
  aapQ (BN877_I1546): general L-amino acid transport system permease protein [K09970]
  aapM (BN877_I1547): general L-amino acid transport system permease protein [K09971]
  aapP (BN877_I1548): branched-chain amino-acid ABC transporter, ATP-binding component [K09972; EC 7.4.2.1]
  BN877_p0408: putative amino acid transport protein, ATP-binding protein [K09972; EC 7.4.2.1]
  BN877_II0081: putative sugar ABC transporter (ATP-binding protein), with TOBE domain (C-terminal) [K10111; EC 7.5.2.-]
  BN877_II1642: putative sugar ABC transporter (ATP-binding protein), with TOBE domain (C-terminal) [K10111; EC 7.5.2.-]
  BN877_I2590: ABC transporter ATP-binding protein [K10112; EC 7.5.2.-]
  BN877_II0761: ABC transporter ATP-binding protein [K10112; EC 7.5.2.-]
  BN877_II0925: putative sugar ABC transporter, ATP-binding component [K10112; EC 7.5.2.-]
  BN877_p0477: ABC-type sugar transport system, periplasmic component [K10117]
  BN877_II1616: putative sugar ABC transporter (permease protein); putative exported protein [K10119]
  BN877_II0300: putative ABC transporter, periplasmic binding protein [K10227]
  aglE (BN877_I0566): alpha-glucoside transport system substrate-binding protein [K10232]
  aglF (BN877_I0567): alpha-glucoside transport system permease protein [K10233]
  BN877_II1562: putative sugar ABC transporter, substrate-binding component [K10236]
  thuG (BN877_II1496): trehalose/maltitol/sucrose isomer ABC transporter, permease component [K10238]
  BN877_II0183: putative ribose/xylose/arabinose/galactoside ABC transporter, substrate-binding component [K10439]
  BN877_II1022: putative sugar ABC transporter, substrate-binding component [K10439]
  BN877_II1157: putative ribose/xylose/arabinose/galactoside ABC transporter, permease component [K10440]
  rbsA1 (BN877_I2907): D-ribose ABC transporter, ATP-binding component [K10441; EC 7.5.2.7]
  BN877_II0185: putative ribose/xylose/arabinose/galactoside ABC transporter, ATP-binding component [K10441; EC 7.5.2.7]
  BN877_II0394: ABC-type sugar transport system, ATPase component [K10441; EC 7.5.2.7]
  BN877_II1023: putative sugar ABC transporter, ATP-binding component [K10441; EC 7.5.2.7]
  BN877_II1159: putative ribose/xylose/arabinose/galactoside ABC transporter, ATP-binding component [K10441; EC 7.5.2.7]
  rbsA2 (BN877_II1390): D-ribose ABC transporter, ATP-binding component [K10441; EC 7.5.2.7]
  xylF (BN877_II0581): D-xylose transport system substrate-binding protein [K10543]
  xylH (BN877_II0580): D-xylose transport system permease protein [K10544]
  xylG (BN877_II0579): xylose ABC transporter, ATP-binding component [K10545; EC 7.5.2.10]
  chvE (BN877_I2435): putative multiple sugar transport system substrate-binding protein [K10546]
  araG (BN877_I2434): putative multiple sugar transport system ATP-binding protein [K10548; EC 7.5.2.-]
  rhaS (BN877_II0504): rhamnose transport system substrate-binding protein [K10559]
  rhaP (BN877_II0506): rhamnose transport system permease protein [K10560]
  rhaQ (BN877_II0507): rhamnose transport system permease protein [K10561]
  rhaT (BN877_II0505): rhamnose transport system ATP-binding protein [K10562; EC 7.5.2.-]
  BN877_II1628: Putative ABC transporter ATP-binding protein [K10820; EC 7.5.2.9]
  BN877_II0864: ABC-type cobalamin/Fe3+-siderophore transport system, ATPase component [K10829; EC 7.2.2.16]
  fhuC (BN877_II1152): iron-hydroxamate transporter subunit; ATP-binding component of ABC superfamily [K10829; EC 7.2.2.16]
  potD (BN877_II0824): spermidine/putrescine transport system substrate-binding protein [K11069]
  potF2 (BN877_II0848): spermidine/putrescine transport system substrate-binding protein [K11069]
  potC (BN877_II0827): spermidine/putrescine transport system permease protein [K11070]
  potI2 (BN877_II0846): spermidine/putrescine transport system permease protein [K11070]
  potB (BN877_II0826): spermidine/putrescine transport system permease protein [K11071]
  potH2 (BN877_II0847): spermidine/putrescine transport system permease protein [K11071]
  potA (BN877_II0825): spermidine/putrescine ABC transporter, ATP-binding component [K11072; EC 7.6.2.11]
  potG2 (BN877_II0845): putrescine/spermidine ABC transporter, ATP-binding component [K11072; EC 7.6.2.11]
  potI1 (BN877_I0587): putrescine transport system permease protein [K11074]
  potH1 (BN877_I0586): putrescine transport system permease protein [K11075]
  potG1 (BN877_I0585): putrescine/spermidine ABC transporter, ATP-binding component [K11076; EC 7.6.2.16]
  BN877_II1681: Uncharacterized ABC transporter ATP-binding protein y4gM [K11085; EC 7.5.2.6]
  yfeA (BN877_II0280): manganese/iron transport system substrate-binding protein [K11604]
  yfeC (BN877_II0282): manganese/iron transport system permease protein [K11605]
  yfeD (BN877_II0283): manganese/iron transport system permease protein [K11606]
  yfeB (BN877_II0281): manganese/iron transport system ATP-binding protein [K11607]
  BN877_I2489: Putative Branched-chain amino acid ABC transporter (permease protein) [K11960]
  BN877_I2488: Putative branched-chain amino acid ABC transporter (permease protein) [K11961]
  BN877_I2487: putative branched-chain amino acid ABC transporter (ATP-binding protein) [K11962]
  dppA3 (BN877_II1241): dipeptide transport system substrate-binding protein [K12368]
  dppB3 (BN877_II1242): dipeptide transport system permease protein [K12369]
  dppC3 (BN877_II1243): dipeptide transport system permease protein [K12370]
  dppD3 (BN877_II1244): dipeptide transport system ATP-binding protein [K12371]
  dppF3 (BN877_II1245): dipeptide transport system ATP-binding protein [K12372]
  BN877_I0184: putative oligopeptide transport protein (ABC superfamily, peri_bind) [K13893]
  BN877_I0187: putative oligopeptide transport protein (ABC superfamily, atp_bind) [K13896]
  BN877_I1992: ABC transporter, substrate-binding protein, aliphatic sulfonates family [K15553]
  BN877_II0077: putative sulfonate ABC transporter, ATP binding protein (ssuB/tauB/ycbE-like) [K15555; EC 7.6.2.14]
  BN877_II0763: Putative ABC-transporter (ATP-binding protein) [K15555; EC 7.6.2.14]
  Putative (BN877_II1287): Putative aliphatic sulfonates transporter [K15555; EC 7.6.2.14]
  nrtA (BN877_II0994): nitrate/nitrite transport system substrate-binding protein [K15576]
  nrtB (BN877_II0995): nitrate/nitrite transport system permease protein [K15577]
  nrtC (BN877_II0996): Nitrate transport protein; ABC transporter ATP-binding protein [K15578; EC 7.3.2.4]
  BN877_II1061: ABC-type oligopeptide transport system, periplasmic component [K15580]
  oppB (BN877_II1060): oligopeptide transport system permease protein [K15581]
  BN877_II1059: ABC-type dipeptide/oligopeptide/nickel transport system, permease component [K15582]
  bioN (BN877_I0725): biotin transport system permease protein [K16783]
  bioM (BN877_I0726): biotin transport system ATP-binding protein [K16784; EC 7.6.2.-]
  BN877_II1461: putative sugar ABC transporter, permease component [K17214]
  BN877_II1485: putative sugar ABC transporter, permease component [K17316]
  BN877_II1486: putative sugar ABC transporter, permease component [K17317]
  BN877_II0928: putative sugar ABC transporter, substrate-binding component [K17318]
  BN877_II1003: putative ATP-binding protein of sugar ABC transporter [K17324]
  BN877_II1775: putative amino acid transport protein, ATP-binding protein [K23064; EC 7.4.2.1]
  sbp1 (BN877_I0800): sulfate/thiosulfate transport system substrate-binding protein [K23163]
  fepD (BN877_II1729): iron-siderophore transport system permease protein [K23186]
  fepG (BN877_II1730): iron-siderophore transport system permease protein [K23187]
  fepC (BN877_II1731): iron-enterobactin transporter subunit; ATP-binding component of ABC superfamily [K23188; EC 7.2.2.17, 7.2.2.-]
  BN877_II0865: ABC-type Fe3+-siderophore transport system, permease component [K23228]
  ytfQ (BN877_II1629): galactofuranose transport system substrate-binding protein [K23508]
  yufO (BN877_I0125): Uncharacterized ABC transporter ATP-binding protein YufO [K23537]
